carveme_model (segrelab/GEM-atcc27126): Nitrogen metabolism
Organism: an organism or community that the file does not name
3 reactions.
The model file names no subsystems; reactions are grouped by the subsystem or pathway that their identifiers have in BiGG, VMH, KEGG or MetaCyc, so a group may be only a fragment of its pathway.

1. Carbamate kinase (CBMKr), EC 2.7.2.2
   ATP + CO2 + Ammonium ⇌ ADP + Carbamoyl phosphate + 2 H+  (cytosol)

2. Nitrate reductase (Menaquinol-8) (periplasm) (NO3R2bpp), EC 1.7.99.4
   Menaquinol 8 [cytosol] + Nitrate [periplasm] → H2O [periplasm] + Menaquinone 8 [cytosol] + Nitrite [periplasm]

3. Nitrite Reductase (Ubiquinole-8, periplasm) (NTRIR3pp)
   2 H+ [periplasm] + Nitrite [periplasm] + 3 Ubiquinol-8 [cytosol] → 2 H2O [periplasm] + Ammonium [periplasm] + 3 Ubiquinone-8 [cytosol]